A KEGG organism pathway
Organism: Rhodococcus sp. SGAir0479 (Prokaryotes > Bacteria > Actinomycetota > Rhodococcus)
Genes are placed on KEGG's reference pathway by orthology. The organism may not use every step.
Only part of this genome's gene assignments is listed here.

Genes:
  ligA (E7742_11915): DNA ligase (NAD+) [K01972; EC 6.5.1.2]
  polA (E7742_08690): DNA polymerase I [K02335; EC 2.7.7.7]
  uvrB (E7742_08620): excinuclease ABC subunit B [K03702]

This pathway is Nucleotide excision repair - Rhodococcus sp. SGAir0479.
KEGG pathway rhsq03420
Class: Genetic Information Processing > Replication and repair

Nucleotide excision repair (NER) is a mechanism to recognize and repair bulky DNA damage caused by compounds, environmental carcinogens, and exposure to UV-light. In humans hereditary defects in the NER pathway are linked to at least three diseases: xeroderma pigmentosum (XP), Cockayne syndrome (CS), and trichothiodystrophy (TTD). The repair of damaged DNA involves at least 30 polypeptides within two different sub-pathways of NER known as transcription-coupled repair (TCR-NER) and global genome repair (GGR-NER). TCR refers to the expedited repair of lesions located in the actively transcribed strand of genes by RNA polymerase II (RNAP II). In GGR-NER the first step of damage recognition involves XPC-hHR23B complex together with XPE complex (in prokaryotes, uvrAB complex). The following steps of GGR-NER and TCR-NER are similar.
